Path2Models BMID000000142534: Cysteine and methionine metabolism
Organism: Enterobacter cloacae subsp. dissolvens SDM
41 reactions and 37 genes.
The model assigns no subsystems; reactions are grouped by the KEGG pathway of their KEGG reaction, so a group may be only a fragment of its pathway. Arrows are two-way because the pipeline did not curate directions.

1. L-serine hydro-lyase (adding homocysteine; L-cystathionine-forming), EC 4.2.1.22
   H2O + L-cystathionine dizwitterion <-> homocysteine zwitterion + L-serine  (intracellular)
   Genes: A3UG_09450

2. 5-Methyltetrahydrofolate:L-homocysteine S-methyltransferase, EC 2.1.1.13, 2.1.1.14
   L-methionine zwitterion + (6S)-5,6,7,8-tetrahydrofolate <-> homocysteine zwitterion + 5-methyltetrahydrofolate(2-)  (intracellular)
   Genes: A3UG_01355 or A3UG_04725 or A3UG_10685 or A3UG_11070 or A3UG_22030

3. L-cystathionine L-homocysteine-lyase (deaminating; pyruvate-forming), EC 4.4.1.8
   H2O + L-cystathionine dizwitterion <-> homocysteine zwitterion + NH4(+) + pyruvate  (intracellular)
   Genes: A3UG_09745 or A3UG_19205

4. 5-Methyltetrahydropteroyltri-L-glutamate:L-homocysteine S-methyltransferase, EC 2.1.1.14
   homocysteine zwitterion + 5-methyltetrahydropteroyltri-L-glutamate(4-) <-> tetrahydropteroyltri-L-glutamate(4-) + L-methionine zwitterion  (intracellular)
   Genes: A3UG_10685 or A3UG_11070 or A3UG_22030 or A3UG_01355 or A3UG_04725

5. R07396, EC 2.6.1.2, 2.6.1.42, 2.6.1.5, 2.6.1.57, 2.6.1.6, 2.6.1.73
   4-methylthio-2-oxobutanoate + L-glutamate <-> 2-oxoglutarate + L-methionine zwitterion  (intracellular)
   Genes: A3UG_01535

6. ATP:L-methionine S-adenosyltransferase, EC 2.5.1.6
   H2O + ATP + L-methionine zwitterion <-> diphosphate(3-) + S-adenosyl-L-methionine + phosphate  (intracellular)
   Genes: A3UG_18865

7. S-adenosyl-L-methionine carboxy-lyase [(5-deoxy-5-adenosyl)(3-aminopropyl)methylsulfonium-forming], EC 4.1.1.50
   H(+) + S-adenosyl-L-methionine <-> CO(2) + S-adenosylmethioninaminium  (intracellular)
   Genes: A3UG_03830

8. S-adenosylmethioninamine:putrescine 3-aminopropyltransferase, EC 2.5.1.16
   H(+) + spermidine(3+) + 5'-S-methyl-5'-thioadenosine <-> putrescine + S-adenosylmethioninaminium  (intracellular)
   Genes: A3UG_03835

9. S-adenosylmethioninamine:spermidine 3-aminopropyltransferase, EC 2.5.1.16, 2.5.1.22
   H(+) + 5'-S-methyl-5'-thioadenosine + spermine(4+) <-> spermidine(3+) + S-adenosylmethioninaminium  (intracellular)
   Genes: A3UG_03835

10. S-Adenosyl-L-methionine:DNA (cytosine-5-)-methyltransferase, EC 2.1.1.37
   H(+) + a DNA 5-methylcytosine + S-adenosyl-L-homocysteine <-> DNA-Cytosines + S-adenosyl-L-methionine  (intracellular)
   Genes: A3UG_02685 or A3UG_14495

11. S-Adenosyl-L-methionine:L-homocysteine S-methyltransferase, EC 2.1.1.-, 2.1.1.10
   H(+) + S-adenosyl-L-homocysteine + L-methionine zwitterion <-> homocysteine zwitterion + S-adenosyl-L-methionine  (intracellular)
   Genes: A3UG_04725 or A3UG_01355 or A3UG_10685 or A3UG_11070 or A3UG_22030

12. S-(5-deoxy-D-ribos-5-yl)-L-homocysteine homocysteine-lyase [(4S)-4,5-dihydroxypentan-2,3-dione-forming], EC 4.4.1.21
   homocysteine zwitterion + (S)-4,5-dihydroxypentane-2,3-dione <-> S-(5-deoxy-D-ribos-5-yl)-L-homocysteine zwitterion  (intracellular)
   Genes: A3UG_17665

13. S-Adenosyl-L-homocysteine homocysteinylribohydrolase, EC 3.2.2.9
   adenine + S-(5-deoxy-D-ribos-5-yl)-L-homocysteine zwitterion <-> S-adenosyl-L-homocysteine + H2O  (intracellular)
   Genes: A3UG_04020

14. O4-succinyl-L-homoserine:hydrogen sulfide S-(3-amino-3-carboxypropyl)transferase, EC 2.5.1.-, 2.5.1.48, 4.2.99.9
   O-succinyl-L-homoserinate(1-) + hydrogen sulfide <-> homocysteine zwitterion + succinate(2-)  (intracellular)
   Genes: A3UG_22400

15. O-acetyl-L-homoserine acetate-lyase (L-homocysteine forming), EC 2.5.1.49
   H(+) + thioredoxin + trioxidosulfanidosulfate(1-) + O-acetyl-L-homoserine zwitterion <-> homocysteine zwitterion + thioredoxin disulfide + acetate + HSO(3)(-)  (intracellular)
   Genes: A3UG_22400

16. O3-acetyl-L-serine:hydrogen-sulfide 2-amino-2-carboxyethyltransferase, EC 2.5.1.47, 2.5.1.49, 2.5.1.65, 4.2.99.8
   acetate + L-cysteine zwitterion <-> O-acetyl-L-serine zwitterion + hydrogen sulfide  (intracellular)
   Genes: A3UG_05150 or A3UG_16465 or A3UG_16490

17. acetyl-CoA:L-serine O-acetyltransferase, EC 2.3.1.30
   CoA + O-acetyl-L-serine zwitterion <-> acetyl-CoA(4-) + L-serine  (intracellular)
   Genes: A3UG_00835

18. L-Serine hydro-lyase, EC 4.3.1.17
   2-aminoacrylic acid + H2O <-> L-serine  (intracellular)
   Genes: A3UG_13700 or A3UG_18180

19. O3-Acetyl-L-serine acetate-lyase (adding hydrogen sulfide), EC 2.5.1.47, 2.5.1.48
   H(+) + S-sulfo-L-cysteine + acetate <-> trioxidosulfanidosulfate(1-) + O-acetyl-L-serine zwitterion  (intracellular)
   Genes: A3UG_16490

20. 3-Mercaptopyruvate:cyanide sulfurtransferase, EC 2.8.1.2
   pyruvate + trioxidosulfanidosulfate(1-) <-> 3-mercaptopyruvate + HSO(3)(-)  (intracellular)
   Genes: A3UG_08985 or A3UG_16905

21. D-cysteine sulfide-lyase (deaminating; pyruvate-forming), EC 4.4.1.15
   H2O + D-cysteine zwitterion <-> H(+) + NH4(+) + pyruvate + hydrogen sulfide  (intracellular)
   Genes: A3UG_14285

22. L-Cysteine hydrogen-sulfide-lyase (deaminating; pyruvate-forming), EC 4.1.99.1, 4.4.1.1, 4.4.1.8
   H2O + L-cysteine zwitterion <-> H(+) + NH4(+) + pyruvate + hydrogen sulfide  (intracellular)
   Genes: A3UG_09745 or A3UG_19205

23. O-acetyl-L-homoserine:hydrogen sulfide S-(3-amino-3-carboxypropyl)transferase, EC 2.5.1.49, 4.2.99.10, 4.2.99.8
   O-acetyl-L-homoserine zwitterion + hydrogen sulfide <-> homocysteine zwitterion + acetate  (intracellular)
   Genes: A3UG_22400

24. O-Acetyl-L-homoserine succinate-lyase (adding cysteine), EC 2.5.1.48, 2.5.1.49, 4.2.99.9
   H(+) + acetate + L-cystathionine dizwitterion <-> L-cysteine zwitterion + O-acetyl-L-homoserine zwitterion  (intracellular)
   Genes: A3UG_22400

25. O-Succinyl-L-homoserine succinate-lyase (adding cysteine), EC 2.5.1.48, 4.2.99.9
   H(+) + succinate(2-) + L-cystathionine dizwitterion <-> L-cysteine zwitterion + O-succinyl-L-homoserinate(1-)  (intracellular)
   Genes: A3UG_22400

26. Succinyl-CoA:L-homoserine O-succinyltransferase, EC 2.3.1.46
   CoA + O-succinyl-L-homoserinate(1-) <-> L-homoserine zwitterion + succinyl-CoA(5-)  (intracellular)
   Genes: A3UG_01330

27. L-Homoserine:NAD+ oxidoreductase, EC 1.1.1.3
   H(+) + NADH(2-) + L-aspartate 4-semialdehyde <-> L-homoserine zwitterion + NAD(+)  (intracellular)
   Genes: A3UG_03335 or A3UG_22395

28. L-homoserine:NADP+ oxidoreductase, EC 1.1.1.3
   H(+) + L-aspartate 4-semialdehyde + NADPH <-> L-homoserine zwitterion + NADP(+)  (intracellular)
   Genes: A3UG_03335 or A3UG_22395

29. L-Aspartate-4-semialdehyde:NADP+ oxidoreductase (phosphorylating), EC 1.2.1.11
   H(+) + 4-phosphonato-L-aspartic acid(2-) + NADPH <-> L-aspartate 4-semialdehyde + NADP(+) + phosphate  (intracellular)
   Genes: A3UG_10265 or A3UG_21310

30. O-Succinyl-L-homoserine succinate-lyase (deaminating; 2-oxobutanoate-forming), EC 2.5.1.48, 4.2.99.9
   H(+) + H2O + O-succinyl-L-homoserinate(1-) <-> 2 H(+) + NH4(+) + 2-oxobutanoate + succinate(2-)  (intracellular)
   Genes: A3UG_22400

31. L-Cystine L-Cysteine-lyase (deaminating), EC 4.4.1.1, 4.4.1.8
   H2O + L-cystine zwitterion <-> NH4(+) + pyruvate + 3-disulfanyl-L-alanine zwitterion  (intracellular)
   Genes: A3UG_09745 or A3UG_19205

32. L-Methionine:oxygen oxidoreductase (deaminating), EC 1.4.3.2
   H2O + dioxygen + L-methionine zwitterion <-> NH4(+) + hydrogen peroxide + 4-methylthio-2-oxobutanoate  (intracellular)
   Genes: A3UG_01535

33. 1,2-dihydroxy-5-(methylthio)pent-1-en-3-one:oxygen oxidoreductase (formate-forming), EC 1.13.11.54
   H(+) + 4-methylthio-2-oxobutanoate + formate <-> dioxygen + 1,2-dihydroxy-3-keto-5-methylthiopentene  (intracellular)
   Genes: A3UG_06105

34. 1,2-dihydroxy-5-(methylthio)pent-1-en-3-one:oxygen oxidoreductase (formate- and CO-forming), EC 1.13.11.53
   H(+) + dioxygen + 1,2-dihydroxy-3-keto-5-methylthiopentene <-> H(+) + 3-(methylthio)propionate + carbon monoxide(1+) + formate  (intracellular)
   Genes: A3UG_06105

35. 2-hydroxy-5-(methylthio)-3-oxopent-1-enyl phosphate phosphohydrolase, EC 3.1.3.77, 3.1.3.87
   H2O + 5-(methylsulfanyl)-2,3-dioxopentyl phosphate(2-) <-> H(+) + 1,2-dihydroxy-3-keto-5-methylthiopentene + phosphate  (intracellular)
   Genes: A3UG_06110

36. Trimethylaminoacetate:L-homosysteine S-methyltransferase, EC 2.1.1.5
   homocysteine zwitterion + betaine <-> N,N-dimethylglycine zwitterion + L-methionine zwitterion  (intracellular)
   Genes: A3UG_01355 or A3UG_04725 or A3UG_10685 or A3UG_11070 or A3UG_22030

37. ATP:L-aspartate 4-phosphotransferase, EC 2.7.2.4
   ATP + L-aspartate(1-) <-> 4-phosphonato-L-aspartic acid(2-) + ADP  (intracellular)
   Genes: A3UG_01390 or A3UG_03335 or A3UG_22395

38. S-methyl-5-thio-D-ribulose-1-phosphate hydro-lyase, EC 4.2.1.109
   H2O + 5-(methylsulfanyl)-2,3-dioxopentyl phosphate(2-) <-> S-methyl-5-thio-D-ribulose 1-phosphate(2-)  (intracellular)
   Genes: A3UG_06115

39. 5-Methylthio-5-deoxy-D-ribose-1-phosphate ketol-isomerase, EC 5.3.1.23
   S-methyl-5-thio-alpha-D-ribose 1-phosphate(2-) <-> S-methyl-5-thio-D-ribulose 1-phosphate(2-)  (intracellular)
   Genes: A3UG_06095

40. ATP:S5-methyl-5-thio-D-ribose 1-phosphotransferase, EC 2.7.1.100
   H(+) + S-methyl-5-thio-alpha-D-ribose 1-phosphate(2-) + ADP <-> ATP + 5-S-methyl-5-thio-alpha-D-ribofuranose  (intracellular)
   Genes: A3UG_06090

41. Methylthioadenosine methylthioribohydrolase, EC 3.2.2.16, 3.2.2.9
   adenine + 5-S-methyl-5-thio-alpha-D-ribofuranose <-> 5'-S-methyl-5'-thioadenosine + H2O  (intracellular)
   Genes: A3UG_04020